pseudomonas_carveme (bnsb-lab-iith/NAViFluX): Alginate biosynthesis
Organism: an organism or community that the file does not name
31 reactions and 11 genes.
The model file names no subsystems; reactions are grouped by the subsystem or pathway that their identifiers have in BiGG, VMH, KEGG or MetaCyc, so a group may be only a fragment of its pathway.

- GDP-D-mannose + H2O + 2 NAD+ -> GDP D mannuronate + 3 H+ + 2 NADH in the cytosol. GDP mannose 6 dehydrogenase, encoded by NP_252230.1.
- 5 GDP D mannuronate [cytosol] + H2O [cytosol] -> 5 GDP [cytosol] + 5 H+ [periplasm] + Prealginate KT2440 beta 1 4 linked copolymers of beta D mannuronic acid 5 units [periplasm]. Prealginate biosynthesis from KT2440, encoded by NP_252231.1 and NP_252232.1 and NP_252233.1 and NP_252236.1.
- Acetyl-CoA [cytosol] + Prealginate KT2440 beta 1 4 linked copolymers of beta D mannuronic acid 5 units [periplasm] -> CoA [cytosol] + Polymer 5 units of D mannuronate 1units acetylated [periplasm]. O Acetylation of Alginate  2 units   acetyl coa dependent, encoded by NP_252238.1 and NP_252239.1 and NP_252240.1.
- Polymer 5 units of D mannuronate 1units acetylated <-> Alginate 1 units of acetylated D mannuronate and 4 units ofL guluronate in the periplasm. Alginate C5 mannuronate epimerase, encoded by NP_252235.1.
- Alginate 1 units of acetylated D mannuronate and 4 units ofL guluronate [periplasm] -> Alginate 1 units of acetylated D mannuronate and 4 units ofL guluronate [extracellular space]. Alginate secretion  AlgE dependent, encoded by NP_252234.1.
- 2 Acetyl-CoA [cytosol] + Prealginate KT2440 beta 1 4 linked copolymers of beta D mannuronic acid 5 units [periplasm] -> 2 CoA [cytosol] + Polymer 5 units of D mannuronate 2 units acetylated [periplasm]. O Acetylation of Alginate  2 units   acetyl coa dependent, encoded by NP_252238.1 and NP_252239.1.
- Polymer 5 units of D mannuronate 2 units acetylated <-> Alginate 2 units of acetylated D mannuronate and 3 units ofL guluronate in the periplasm. Alginate C5 mannuronate epimerase, encoded by NP_252235.1.
- Alginate 2 units of acetylated D mannuronate and 3 units ofL guluronate [periplasm] -> Alginate 2 units of acetylated D mannuronate and 3 units ofL guluronate [extracellular space]. Alginate secretion  AlgE dependent, encoded by NP_252234.1.
- 3 Acetyl-CoA [cytosol] + Prealginate KT2440 beta 1 4 linked copolymers of beta D mannuronic acid 5 units [periplasm] -> 3 CoA [cytosol] + Polymer 5 units of D mannuronate 3 units acetylated [periplasm]. O Acetylation of Alginate  3 units   acetyl coa dependent, encoded by NP_252238.1 and NP_252239.1 and NP_252240.1.
- Polymer 5 units of D mannuronate 3 units acetylated <-> Alginate 3 units of acetylated D mannuronate and 2 units ofL guluronate in the periplasm. Alginate C5 mannuronate epimerase, encoded by NP_252235.1.
- Alginate 3 units of acetylated D mannuronate and 2 units ofL guluronate [periplasm] -> Alginate 3 units of acetylated D mannuronate and 2 units ofL guluronate [extracellular space]. Alginate secretion  AlgE dependent, encoded by NP_252234.1.
- 4 Acetyl-CoA [cytosol] + Prealginate KT2440 beta 1 4 linked copolymers of beta D mannuronic acid 5 units [periplasm] -> 4 CoA [cytosol] + Polymer 5 units of D mannuronate 4 units acetylated [periplasm]. O Acetylation of Alginate  4 units   acetyl coa dependent, encoded by NP_252238.1 and NP_252239.1 and NP_252240.1.
- Polymer 5 units of D mannuronate 4 units acetylated <-> Alginate 4 units of acetylated D mannuronate and one unit ofL guluronate in the periplasm. Alginate C5 mannuronate epimerase, encoded by NP_252235.1.
- Alginate 4 units of acetylated D mannuronate and one unit ofL guluronate [periplasm] -> Alginate 4 units of acetylated D mannuronate and one unit ofL guluronate [extracellular space]. Alginate secretion  AlgE dependent, encoded by NP_252234.1.
- 5 Acetyl-CoA [cytosol] + Prealginate KT2440 beta 1 4 linked copolymers of beta D mannuronic acid 5 units [periplasm] -> Alginate 5 units of D mannuronate completelly acetylated [periplasm] + 5 CoA [cytosol]. O Acetylation of Alginate  5 units   acetyl coa dependent, encoded by NP_252238.1 and NP_252239.1 and NP_252240.1.
- Alginate 5 units of D mannuronate completelly acetylated [periplasm] -> Alginate 5 units of D mannuronate completelly acetylated [extracellular space]. Alginate secretion  AlgE dependent, encoded by NP_252234.1.
- Prealginate KT2440 beta 1 4 linked copolymers of beta D mannuronic acid 5 units <-> Beta 1 4 glycosidic 4 beta D mannuronic 1L guluronic acid in the periplasm. Alginate C5 mannuronate epimerase, encoded by NP_252235.1.
- Beta 1 4 glycosidic 4 beta D mannuronic 1L guluronic acid [periplasm] -> Beta 1 4 glycosidic 4 beta D mannuronic 1L guluronic acid [extracellular space]. Alginate secretion  AlgE dependent, encoded by NP_252234.1.
- Prealginate KT2440 beta 1 4 linked copolymers of beta D mannuronic acid 5 units <-> Beta 1 4 glycosidic 3 beta D mannuronic 2L guluronic acid in the periplasm. Alginate C5 mannuronate epimerase, encoded by NP_252235.1.
- Beta 1 4 glycosidic 3 beta D mannuronic 2L guluronic acid [periplasm] -> Beta 1 4 glycosidic 3 beta D mannuronic 2L guluronic acid [extracellular space]. Alginate secretion  AlgE dependent, encoded by NP_252234.1.
- Prealginate KT2440 beta 1 4 linked copolymers of beta D mannuronic acid 5 units <-> Beta 1 4 glycosidic 2 beta D mannuronic 3L guluronic acid in the periplasm. Alginate C5 mannuronate epimerase, encoded by NP_252235.1.
- Beta 1 4 glycosidic 2 beta D mannuronic 3L guluronic acid [periplasm] -> Beta 1 4 glycosidic 2 beta D mannuronic 3L guluronic acid [extracellular space]. Alginate secretion  AlgE dependent, encoded by NP_252234.1.
- Prealginate KT2440 beta 1 4 linked copolymers of beta D mannuronic acid 5 units <-> Beta 1 4 glycosidic 1 beta D mannuronic 4L guluronic acid in the periplasm. Alginate C5 mannuronate epimerase, encoded by NP_252235.1.
- Beta 1 4 glycosidic 1 beta D mannuronic 4L guluronic acid [periplasm] -> Beta 1 4 glycosidic 1 beta D mannuronic 4L guluronic acid [extracellular space]. Alginate secretion  AlgE dependent, encoded by NP_252234.1.
- Prealginate KT2440 beta 1 4 linked copolymers of beta D mannuronic acid 5 units <-> Prealginate KT2440 beta 1 4 linked copolymers of bL guluronic acid 5 units in the periplasm. Alginate C5 mannuronate epimerase, encoded by NP_252235.1.
- Prealginate KT2440 beta 1 4 linked copolymers of bL guluronic acid 5 units [periplasm] -> Prealginate KT2440 beta 1 4 linked copolymers of bL guluronic acid 5 units [extracellular space]. Alginate secretion  AlgE dependent, encoded by NP_252234.1.
- 4 H2O + Prealginate KT2440 beta 1 4 linked copolymers of beta D mannuronic acid 5 units -> 5 D Mannuronate in the periplasm. Alginate lyase, encoded by NP_252237.1.
- D Mannuronate [periplasm] -> D Mannuronate [extracellular space]. Alginate secretion  AlgE dependent, encoded by NP_252234.1.
- H2O + Prealginate KT2440 beta 1 4 linked copolymers of beta D mannuronic acid 5 units -> Dimmer of D mannuronate + Trimmer of D mannuronate in the periplasm. Alginate lyase, encoded by NP_252237.1.
- Dimmer of D mannuronate [periplasm] -> Dimmer of D mannuronate [extracellular space]. Alginate secretion  AlgE dependent, encoded by NP_252234.1.
- Trimmer of D mannuronate [periplasm] -> Trimmer of D mannuronate [extracellular space]. Alginate secretion  AlgE dependent, encoded by NP_252234.1.